525897.5 (emmamglass/ProbioticsAndWomensHealth): Drug metabolism - cytochrome P450
Organism: Desulfomicrobium baculatum DSM 4028
4 reactions and 4 genes.
The model file names no subsystems; reactions are grouped by the subsystem or pathway that their identifiers have in BiGG, VMH, KEGG or MetaCyc, so a group may be only a fragment of its pathway.
Gene identifiers with a prefix, such as rpb:RPB_0946, appear to be sequence matches in KEGG and can belong to other species.

- 2-Phenyl-1,3-propanediol monocarbamate + NAD <-> 3-Carbamoyl-2-phenylpropionaldehyde + NADH + H+ in the cytosol. 2-phenyl-1,3-propanediol monocarbamate:NAD+ oxidoreductase (EC 1.1.1.1), encoded by rpb:RPB_0946 or bcg:BCG9842_B1741 or dba:Dbac_3325.
- 4-Hydroxy-5-phenyltetrahydro-1,3-oxazin-2-one + NAD -> 5-Phenyl-1,3-oxazinane-2,4-dione + NADH + H+ in the cytosol. 4-hydroxy-5-phenyltetrahydro-1,3-oxazin-2-one:NAD+ oxidoreductase (EC 1.1.1.1), encoded by rpb:RPB_0946 or bcg:BCG9842_B1741 or dba:Dbac_3325.
- Aldophosphamide + NADH + H+ <-> Alcophosphamide + NAD in the cytosol. alcophosphamide:NAD+ oxidoreductase (EC 1.1.1.1), encoded by rpb:RPB_0946 or bcg:BCG9842_B1741 or dba:Dbac_3325.
- GSH + Aldophosphamide <-> 4-Glutathionyl cyclophosphamide + H2O in the cytosol. 4-Glutathionyl Cyclophosphamide Hydrolase (EC 2.5.1.18), encoded by app:CAP2UW1_3233.